One subsystem of Shewanella_sp_A9_bc55_testmultiplegenomes (TheMEMOLab/SalmonMicrobialGenomeAtlas_SMGA), a genome-scale metabolic model of an organism or community that the file does not name: 152 reactions and 29 genes (part 1 of 2).

1. diacylglycerol kinase (n-C12:0)
   1,2-Diacyl-sn-glycerol (didodecanoyl, n-C12:0) + ATP -> ADP + proton + 1,2-didodecanoyl-sn-glycerol 3-phosphate  (cytosol)
   Genes: Shewanella_sp._A9_bc55__testmultiplegenomes.RAST.CDS.1056

2. CDP-diacylglycerol synthetase (n-C12:0), EC 2.7.7.41
   CTP + proton + 1,2-didodecanoyl-sn-glycerol 3-phosphate -> CDP-1,2-didodecanoylglycerol + Diphosphate  (cytosol)
   Genes: Shewanella_sp._A9_bc55__testmultiplegenomes.RAST.CDS.1494

3. Phosphatidylglycerol synthase (n-C12:0), EC 2.7.8.5
   CDP-1,2-didodecanoylglycerol + Glycerol 3-phosphate -> CMP + proton + Phosphatidylglycerophosphate (didodecanoyl, n-C12:0)  (cytosol)
   Genes: Shewanella_sp._A9_bc55__testmultiplegenomes.RAST.CDS.439

4. phosphatidylglycerol phosphate phosphatase (n-C14:0), EC 3.1.3.27
   Water + Phosphatidylglycerophosphate (didodecanoyl, n-C12:0) -> Phosphatidylglycerol (didodecanoyl, n-C12:0) + hydrogenphosphate  (cytosol)
   Genes: Shewanella_sp._A9_bc55__testmultiplegenomes.RAST.CDS.4343 or Shewanella_sp._A9_bc55__testmultiplegenomes.RAST.CDS.2506

5. Phosphatidylserine syntase (n-C12:0), EC 2.7.8.8
   CDP-1,2-didodecanoylglycerol + L-serine -> CMP + proton + phosphatidylserine (didodecanoyl, n-C12:0)  (cytosol)
   Genes: Shewanella_sp._A9_bc55__testmultiplegenomes.RAST.CDS.705

6. Phosphatidylserine decarboxylase (n-C12:0), EC 4.1.1.65
   proton + phosphatidylserine (didodecanoyl, n-C12:0) -> Carbon dioxide + phosphatidylethanolamine (didodecanoyl, n-C12:0)  (cytosol)
   Genes: Shewanella_sp._A9_bc55__testmultiplegenomes.RAST.CDS.2023

7. diacylglycerol kinase (n-C14:0)
   1,2-Diacyl-sn-glycerol (ditetradecanoyl, n-C14:0) + ATP -> ADP + proton + 1,2-ditetradecanoyl-sn-glycerol 3-phosphate  (cytosol)
   Genes: Shewanella_sp._A9_bc55__testmultiplegenomes.RAST.CDS.1056

8. CDP-diacylglycerol synthetase (n-C14:0), EC 2.7.7.41
   CTP + proton + 1,2-ditetradecanoyl-sn-glycerol 3-phosphate -> CDP-1,2-ditetradecanoylglycerol + Diphosphate  (cytosol)
   Genes: Shewanella_sp._A9_bc55__testmultiplegenomes.RAST.CDS.1494

9. Phosphatidylglycerol synthase (n-C14:0)
   CDP-1,2-ditetradecanoylglycerol + Glycerol 3-phosphate -> CMP + proton + Phosphatidylglycerophosphate (ditetradecanoyl, n-C14:0)  (cytosol)
   Genes: Shewanella_sp._A9_bc55__testmultiplegenomes.RAST.CDS.439

10. phosphatidylglycerol phosphate phosphatase (n-C14:0)
   Water + Phosphatidylglycerophosphate (ditetradecanoyl, n-C14:0) -> Phosphatidylglycerol (ditetradecanoyl, n-C14:0) + hydrogenphosphate  (cytosol)
   Genes: Shewanella_sp._A9_bc55__testmultiplegenomes.RAST.CDS.4343 or Shewanella_sp._A9_bc55__testmultiplegenomes.RAST.CDS.2506

11. Phosphatidylserine syntase (n-C14:0)
   CDP-1,2-ditetradecanoylglycerol + L-serine -> CMP + proton + phosphatidylserine (ditetradecanoyl, n-C14:0)  (cytosol)
   Genes: Shewanella_sp._A9_bc55__testmultiplegenomes.RAST.CDS.705

12. Phosphatidylserine decarboxylase (n-C14:0)
   proton + phosphatidylserine (ditetradecanoyl, n-C14:0) -> Carbon dioxide + phosphatidylethanolamine (ditetradecanoyl, n-C14:0)  (cytosol)
   Genes: Shewanella_sp._A9_bc55__testmultiplegenomes.RAST.CDS.2023

13. diacylglycerol kinase (n-C14:1)
   1,2-Diacyl-sn-glycerol (ditetradec-7-enoyl, n-C14:1) + ATP -> ADP + proton + 1,2-ditetradec-7-enoyl-sn-glycerol 3-phosphate  (cytosol)
   Genes: Shewanella_sp._A9_bc55__testmultiplegenomes.RAST.CDS.1056

14. CDP-diacylglycerol synthetase (n-C14:1), EC 2.7.7.41
   CTP + proton + 1,2-ditetradec-7-enoyl-sn-glycerol 3-phosphate -> CDP-1,2-ditetradec-7-enoylglycerol + Diphosphate  (cytosol)
   Genes: Shewanella_sp._A9_bc55__testmultiplegenomes.RAST.CDS.1494

15. Phosphatidylglycerol synthase (n-C14:1)
   CDP-1,2-ditetradec-7-enoylglycerol + Glycerol 3-phosphate -> CMP + proton + Phosphatidylglycerophosphate (ditetradec-7-enoyl, n-C14:1)  (cytosol)
   Genes: Shewanella_sp._A9_bc55__testmultiplegenomes.RAST.CDS.439

16. phosphatidylglycerol phosphate phosphatase (n-C14:1)
   Water + Phosphatidylglycerophosphate (ditetradec-7-enoyl, n-C14:1) -> Phosphatidylglycerol (ditetradec-7-enoyl, n-C14:1) + hydrogenphosphate  (cytosol)
   Genes: Shewanella_sp._A9_bc55__testmultiplegenomes.RAST.CDS.4343 or Shewanella_sp._A9_bc55__testmultiplegenomes.RAST.CDS.2506

17. Phosphatidylserine syntase (n-C14:1)
   CDP-1,2-ditetradec-7-enoylglycerol + L-serine -> CMP + proton + phosphatidylserine (ditetradec-7-enoyl, n-C14:1)  (cytosol)
   Genes: Shewanella_sp._A9_bc55__testmultiplegenomes.RAST.CDS.705

18. Phosphatidylserine decarboxylase (n-C14:1)
   proton + phosphatidylserine (ditetradec-7-enoyl, n-C14:1) -> Carbon dioxide + phosphatidylethanolamine (ditetradec-7-enoyl, n-C14:1)  (cytosol)
   Genes: Shewanella_sp._A9_bc55__testmultiplegenomes.RAST.CDS.2023

19. diacylglycerol kinase (n-C16:0), EC 2.7.1.107
   1,2-Diacyl-sn-glycerol (dihexadecanoyl, n-C16:0) + ATP -> ADP + proton + 1,2-dihexadecanoyl-sn-glycerol 3-phosphate  (cytosol)
   Genes: Shewanella_sp._A9_bc55__testmultiplegenomes.RAST.CDS.1056

20. CDP-diacylglycerol synthetase (n-C16:0), EC 2.7.7.41
   CTP + proton + 1,2-dihexadecanoyl-sn-glycerol 3-phosphate -> CDP-1,2-dihexadecanoylglycerol + Diphosphate  (cytosol)
   Genes: Shewanella_sp._A9_bc55__testmultiplegenomes.RAST.CDS.1494

21. Phosphatidylglycerol synthase (n-C16:0), EC 2.7.8.5
   CDP-1,2-dihexadecanoylglycerol + Glycerol 3-phosphate -> CMP + proton + Phosphatidylglycerophosphate (dihexadecanoyl, n-C16:0)  (cytosol)
   Genes: Shewanella_sp._A9_bc55__testmultiplegenomes.RAST.CDS.439

22. phosphatidylglycerol phosphate phosphatase (n-C16:0), EC 3.1.3.27
   Water + Phosphatidylglycerophosphate (dihexadecanoyl, n-C16:0) -> Phosphatidylglycerol (dihexadecanoyl, n-C16:0) + hydrogenphosphate  (cytosol)
   Genes: Shewanella_sp._A9_bc55__testmultiplegenomes.RAST.CDS.4343 or Shewanella_sp._A9_bc55__testmultiplegenomes.RAST.CDS.2506

23. Phosphatidylserine syntase (n-C16:0), EC 2.7.8.8
   CDP-1,2-dihexadecanoylglycerol + L-serine -> CMP + proton + phosphatidylserine (dihexadecanoyl, n-C16:0)  (cytosol)
   Genes: Shewanella_sp._A9_bc55__testmultiplegenomes.RAST.CDS.705

24. Phosphatidylserine decarboxylase (n-C16:0), EC 4.1.1.65
   proton + phosphatidylserine (dihexadecanoyl, n-C16:0) -> Carbon dioxide + phosphatidylethanolamine (dihexadecanoyl, n-C16:0)  (cytosol)
   Genes: Shewanella_sp._A9_bc55__testmultiplegenomes.RAST.CDS.2023

25. diacylglycerol kinase (n-C16:1)
   1,2-Diacyl-sn-glycerol (dihexadec-9-enoyl, n-C16:1) + ATP -> ADP + proton + 1,2-dihexadec-9-enoyl-sn-glycerol 3-phosphate  (cytosol)
   Genes: Shewanella_sp._A9_bc55__testmultiplegenomes.RAST.CDS.1056

26. CDP-diacylglycerol synthetase (n-C16:1), EC 2.7.7.41
   CTP + proton + 1,2-dihexadec-9-enoyl-sn-glycerol 3-phosphate -> CDP-1,2-dihexadec-9-enoylglycerol + Diphosphate  (cytosol)
   Genes: Shewanella_sp._A9_bc55__testmultiplegenomes.RAST.CDS.1494

27. Phosphatidylglycerol synthase (n-C16:1), EC 2.7.8.5
   CDP-1,2-dihexadec-9-enoylglycerol + Glycerol 3-phosphate -> CMP + proton + Phosphatidylglycerophosphate (dihexadec-9-enoyl, n-C16:1)  (cytosol)
   Genes: Shewanella_sp._A9_bc55__testmultiplegenomes.RAST.CDS.439

28. phosphatidylglycerol phosphate phosphatase (n-C16:1), EC 3.1.3.27
   Water + Phosphatidylglycerophosphate (dihexadec-9-enoyl, n-C16:1) -> Phosphatidylglycerol (dihexadec-9-enoyl, n-C16:1) + hydrogenphosphate  (cytosol)
   Genes: Shewanella_sp._A9_bc55__testmultiplegenomes.RAST.CDS.4343 or Shewanella_sp._A9_bc55__testmultiplegenomes.RAST.CDS.2506

29. Phosphatidylserine syntase (n-C16:1), EC 2.7.8.8
   CDP-1,2-dihexadec-9-enoylglycerol + L-serine -> CMP + proton + phosphatidylserine (dihexadec-9-enoyl, n-C16:1)  (cytosol)
   Genes: Shewanella_sp._A9_bc55__testmultiplegenomes.RAST.CDS.705

30. Phosphatidylserine decarboxylase (n-C16:1), EC 4.1.1.65
   proton + phosphatidylserine (dihexadec-9-enoyl, n-C16:1) -> Carbon dioxide + phosphatidylethanolamine (dihexadec-9enoyl, n-C16:1)  (cytosol)
   Genes: Shewanella_sp._A9_bc55__testmultiplegenomes.RAST.CDS.2023

31. diacylglycerol kinase (n-C18:0)
   1,2-Diacyl-sn-glycerol (dioctadecanoyl, n-C18:0) + ATP -> ADP + proton + 1,2-dioctadecanoyl-sn-glycerol 3-phosphate  (cytosol)
   Genes: Shewanella_sp._A9_bc55__testmultiplegenomes.RAST.CDS.1056

32. cardiolipin hydrolase periplasm n C18 0
   proton + 1,2-dioctadecanoyl-sn-glycerol 3-phosphate + Phosphatidylglycerol (dioctadecanoyl, n-C18:0) -> cardiolipin (tetraoctadecanoyl, n-C18:0) + Water  (cytosol)

33. CDP-diacylglycerol synthetase (n-C18:0), EC 2.7.7.41
   CTP + proton + 1,2-dioctadecanoyl-sn-glycerol 3-phosphate -> CDP-1,2-dioctadecanoylglycerol + Diphosphate  (cytosol)
   Genes: Shewanella_sp._A9_bc55__testmultiplegenomes.RAST.CDS.1494

34. Phosphatidylglycerol synthase (n-C18:0), EC 2.7.8.5
   CDP-1,2-dioctadecanoylglycerol + Glycerol 3-phosphate -> CMP + proton + Phosphatidylglycerophosphate (dioctadecanoyl, n-C18:0)  (cytosol)
   Genes: Shewanella_sp._A9_bc55__testmultiplegenomes.RAST.CDS.439

35. phosphatidylglycerol phosphate phosphatase (n-C18:0), EC 3.1.3.27
   Water + Phosphatidylglycerophosphate (dioctadecanoyl, n-C18:0) -> Phosphatidylglycerol (dioctadecanoyl, n-C18:0) + hydrogenphosphate  (cytosol)
   Genes: Shewanella_sp._A9_bc55__testmultiplegenomes.RAST.CDS.4343 or Shewanella_sp._A9_bc55__testmultiplegenomes.RAST.CDS.2506

36. Phosphatidylserine syntase (n-C18:0), EC 2.7.8.8
   CDP-1,2-dioctadecanoylglycerol + L-serine -> CMP + proton + phosphatidylserine (dioctadecanoyl, n-C18:0)  (cytosol)
   Genes: Shewanella_sp._A9_bc55__testmultiplegenomes.RAST.CDS.705

37. Phosphatidylserine decarboxylase (n-C18:0), EC 4.1.1.65
   proton + phosphatidylserine (dioctadecanoyl, n-C18:0) -> Carbon dioxide + phosphatidylethanolamine (dioctadecanoyl, n-C18:0)  (cytosol)
   Genes: Shewanella_sp._A9_bc55__testmultiplegenomes.RAST.CDS.2023

38. Phospholipase A1 (phosphatidate, n-C18:0)
   Water + 1,2-dioctadecanoyl-sn-glycerol 3-phosphate -> 2-octadecanoyl-sn-glycerol 3-phosphate + octadecanoate (n-C18:0)  (cytosol)
   Genes: Shewanella_sp._A9_bc55__testmultiplegenomes.RAST.CDS.3915

39. Lysophospholipase L2 (2-acylglycerophosphotidate, n-C18:0), EC 3.1.1.5
   2-octadecanoyl-sn-glycerol 3-phosphate + Water -> Glycerol 3-phosphate + 2 proton + octadecanoate (n-C18:0)  (cytosol)
   Genes: Shewanella_sp._A9_bc55__testmultiplegenomes.RAST.CDS.1834 or Shewanella_sp._A9_bc55__testmultiplegenomes.RAST.CDS.3025

40. glycerol-3-phosphate acyltransferase (C12:0), EC 2.3.1.15
   Dodecanoyl-ACP (n-C12:0ACP) + Glycerol 3-phosphate -> 1-acyl-sn-glycerol 3-phosphate(2-) + acyl carrier protein  (cytosol)
   Genes: Shewanella_sp._A9_bc55__testmultiplegenomes.RAST.CDS.3335 or (Shewanella_sp._A9_bc55__testmultiplegenomes.RAST.CDS.1035 or Shewanella_sp._A9_bc55__testmultiplegenomes.RAST.CDS.2577)

41. Lysophospholipase L1 (2-acylglycerophosphotidate, n-C12:0)
   1-acyl-sn-glycerol 3-phosphate(2-) + Water -> laurate + Glycerol 3-phosphate + proton  (cytosol)
   Genes: Shewanella_sp._A9_bc55__testmultiplegenomes.RAST.CDS.1834 or Shewanella_sp._A9_bc55__testmultiplegenomes.RAST.CDS.3025

42. glycerol-3-phosphate acyltransferase (C14:0), EC 2.3.1.15
   Glycerol 3-phosphate + Myristoyl-ACP (n-C14:0ACP) -> 1-tetradecanoyl-sn-glycerol 3-phosphate + acyl carrier protein  (cytosol)
   Genes: Shewanella_sp._A9_bc55__testmultiplegenomes.RAST.CDS.3335

43. 1-tetradecanoyl-sn-glycerol 3-phosphate O-acyltransferase (n-C14:0), EC 2.3.1.51
   1-tetradecanoyl-sn-glycerol 3-phosphate + Myristoyl-ACP (n-C14:0ACP) -> acyl carrier protein + 1,2-ditetradecanoyl-sn-glycerol 3-phosphate  (cytosol)
   Genes: Shewanella_sp._A9_bc55__testmultiplegenomes.RAST.CDS.2307

44. hexadecanoyl-ACP[acyl-carrier-protein] transferase
   Coenzyme A + Palmitoyl-ACP (n-C16:0ACP) <-> acyl carrier protein + Palmitoyl-CoA (n-C16:0CoA)  (cytosol)
   Genes: Shewanella_sp._A9_bc55__testmultiplegenomes.RAST.CDS.1037

45. stearyl-ACP[acyl-carrier-protein] transferase
   Coenzyme A + Octadecanoyl-ACP (n-C18:0ACP) <-> acyl carrier protein + Stearoyl-CoA (n-C18:0CoA)  (cytosol)
   Genes: Shewanella_sp._A9_bc55__testmultiplegenomes.RAST.CDS.1037

46. tetradecanoyl-ACP[acyl-carrier-protein] transferase
   Coenzyme A + Myristoyl-ACP (n-C14:0ACP) <-> acyl carrier protein + Tetradecanoyl-CoA (n-C14:0CoA)  (cytosol)
   Genes: Shewanella_sp._A9_bc55__testmultiplegenomes.RAST.CDS.1037

47. stearoyl-1-acylglycerol-3-phosphate O-acyltransferase
   1-octadecanoyl-sn-glycerol 3-phosphate + Stearoyl-CoA (n-C18:0CoA) -> Coenzyme A + 1,2-dioctadecanoyl-sn-glycerol 3-phosphate  (cytosol)

48. Lysophospholipase L1 (2-acylglycerophosphotidate, n-C14:0)
   1-tetradecanoyl-sn-glycerol 3-phosphate + Water -> Glycerol 3-phosphate + proton + tetradecanoate (n-C14:0)  (cytosol)
   Genes: Shewanella_sp._A9_bc55__testmultiplegenomes.RAST.CDS.1834 or Shewanella_sp._A9_bc55__testmultiplegenomes.RAST.CDS.3025

49. glycerol-3-phosphate acyltransferase (C14:1), EC 2.3.1.15
   Glycerol 3-phosphate + cis-tetradec-7-enoyl-[acyl-carrier protein] (n-C14:1) -> 1-tetradec-7-enoyl-sn-glycerol 3-phosphate + acyl carrier protein  (cytosol)
   Genes: Shewanella_sp._A9_bc55__testmultiplegenomes.RAST.CDS.3335 or (Shewanella_sp._A9_bc55__testmultiplegenomes.RAST.CDS.2577 or Shewanella_sp._A9_bc55__testmultiplegenomes.RAST.CDS.1035)

50. Lysophospholipase L1 (2-acylglycerophosphotidate, n-C14:1)
   1-tetradec-7-enoyl-sn-glycerol 3-phosphate + Water -> Glycerol 3-phosphate + proton + tetradecenoate (n-C14:1)  (cytosol)
   Genes: Shewanella_sp._A9_bc55__testmultiplegenomes.RAST.CDS.1834 or Shewanella_sp._A9_bc55__testmultiplegenomes.RAST.CDS.3025

51. glycerol-3-phosphate acyltransferase (C16:0), EC 2.3.1.15
   Glycerol 3-phosphate + Palmitoyl-ACP (n-C16:0ACP) -> 1-hexadecanoyl-sn-glycerol 3-phosphate + acyl carrier protein  (cytosol)
   Genes: Shewanella_sp._A9_bc55__testmultiplegenomes.RAST.CDS.3335 or (Shewanella_sp._A9_bc55__testmultiplegenomes.RAST.CDS.2577 or Shewanella_sp._A9_bc55__testmultiplegenomes.RAST.CDS.1035)

52. Lysophospholipase L1 (2-acylglycerophosphotidate, n-C16:0)
   1-hexadecanoyl-sn-glycerol 3-phosphate + Water -> Glycerol 3-phosphate + proton + Hexadecanoate (n-C16:0)  (cytosol)
   Genes: Shewanella_sp._A9_bc55__testmultiplegenomes.RAST.CDS.1834 or Shewanella_sp._A9_bc55__testmultiplegenomes.RAST.CDS.3025

53. glycerol-3-phosphate acyltransferase (C16:1), EC 2.3.1.15
   Glycerol 3-phosphate + cis-hexadec-9-enoyl-[acyl-carrier protein] (n-C16:1) -> 1-hexadec-9-enoyl-sn-glycerol 3-phosphate + acyl carrier protein  (cytosol)
   Genes: Shewanella_sp._A9_bc55__testmultiplegenomes.RAST.CDS.3335

54. Lysophospholipase L1 (2-acylglycerophosphotidate, n-C16:1)
   1-hexadec-9-enoyl-sn-glycerol 3-phosphate + Water -> Glycerol 3-phosphate + proton + Hexadecenoate (n-C16:1)  (cytosol)
   Genes: Shewanella_sp._A9_bc55__testmultiplegenomes.RAST.CDS.1834 or Shewanella_sp._A9_bc55__testmultiplegenomes.RAST.CDS.3025

55. glycerol-3-phosphate acyltransferase (C18:0), EC 2.3.1.15
   Glycerol 3-phosphate + Octadecanoyl-ACP (n-C18:0ACP) -> 1-octadecanoyl-sn-glycerol 3-phosphate + acyl carrier protein  (cytosol)
   Genes: Shewanella_sp._A9_bc55__testmultiplegenomes.RAST.CDS.3335

56. Lysophospholipase L1 (2-acylglycerophosphotidate, n-C18:0)
   1-octadecanoyl-sn-glycerol 3-phosphate + Water -> Glycerol 3-phosphate + proton + octadecanoate (n-C18:0)  (cytosol)
   Genes: Shewanella_sp._A9_bc55__testmultiplegenomes.RAST.CDS.1834 or Shewanella_sp._A9_bc55__testmultiplegenomes.RAST.CDS.3025

57. glycerol-3-phosphate acyltransferase (C18:1), EC 2.3.1.15
   Glycerol 3-phosphate + cis-octadec-11-enoyl-[acyl-carrier protein] (n-C18:1) -> 1-octadec-11-enoyl-sn-glycerol 3-phosphate + acyl carrier protein  (cytosol)
   Genes: Shewanella_sp._A9_bc55__testmultiplegenomes.RAST.CDS.3335

58. 1-octadec-7-enoyl-sn-glycerol 3-phosphate O-acyltransferase (n-C18:1), EC 2.3.1.51
   1-octadec-11-enoyl-sn-glycerol 3-phosphate + cis-octadec-11-enoyl-[acyl-carrier protein] (n-C18:1) -> acyl carrier protein + 1,2-dioctadec-11-enoyl-sn-glycerol 3-phosphate  (cytosol)
   Genes: Shewanella_sp._A9_bc55__testmultiplegenomes.RAST.CDS.2307

59. CDP-diacylglycerol synthetase (n-C18:1), EC 2.7.7.41
   CTP + proton + 1,2-dioctadec-11-enoyl-sn-glycerol 3-phosphate -> CDP-1,2-dioctadec-11-enoylglycerol + Diphosphate  (cytosol)
   Genes: Shewanella_sp._A9_bc55__testmultiplegenomes.RAST.CDS.1494

60. Phosphatidylglycerol synthase (n-C18:1), EC 2.7.8.5
   CDP-1,2-dioctadec-11-enoylglycerol + Glycerol 3-phosphate -> CMP + proton + Phosphatidylglycerophosphate (dioctadec-11-enoyl, n-C18:1)  (cytosol)
   Genes: Shewanella_sp._A9_bc55__testmultiplegenomes.RAST.CDS.439

61. phosphatidylglycerol phosphate phosphatase (n-C18:1), EC 3.1.3.27
   Water + Phosphatidylglycerophosphate (dioctadec-11-enoyl, n-C18:1) -> Phosphatidylglycerol (dioctadec-11-enoyl, n-C18:1) + hydrogenphosphate  (cytosol)
   Genes: Shewanella_sp._A9_bc55__testmultiplegenomes.RAST.CDS.4343 or Shewanella_sp._A9_bc55__testmultiplegenomes.RAST.CDS.2506

62. Phosphatidylserine syntase (n-C18:1), EC 2.7.8.8
   CDP-1,2-dioctadec-11-enoylglycerol + L-serine -> CMP + proton + phosphatidylserine (dioctadec-11-enoyl, n-C18:1)  (cytosol)
   Genes: Shewanella_sp._A9_bc55__testmultiplegenomes.RAST.CDS.705

63. Phosphatidylserine decarboxylase (n-C18:1), EC 4.1.1.65
   proton + phosphatidylserine (dioctadec-11-enoyl, n-C18:1) -> Carbon dioxide + phosphatidylethanolamine (dioctadec-11-enoyl, n-C18:1)  (cytosol)
   Genes: Shewanella_sp._A9_bc55__testmultiplegenomes.RAST.CDS.2023

64. Lysophospholipase L1 (2-acylglycerophosphotidate, n-C18:1)
   1-octadec-11-enoyl-sn-glycerol 3-phosphate + Water -> Glycerol 3-phosphate + proton + octadecenoate (n-C18:1)  (cytosol)
   Genes: Shewanella_sp._A9_bc55__testmultiplegenomes.RAST.CDS.1834 or Shewanella_sp._A9_bc55__testmultiplegenomes.RAST.CDS.3025

65. anteisopentadecanoyl-glycerol-3-phosphate O-acyltransferase
   fa4coa,Anteiso-C15:0 CoA Anteisopentadecanoyl-CoA + Glycerol 3-phosphate + proton -> 1-anteisopentadecanoyl-sn-glycerol 3-phosphate (12-methyl-tetradecanoyl, anteiso-C15) + Coenzyme A  (cytosol)
   Genes: Shewanella_sp._A9_bc55__testmultiplegenomes.RAST.CDS.3335

66. anteisoheptadecanoyl-glycerol-3-phosphate O-acyltransferase
   fa12coa,Anteiso-C17:0 CoA Anteisoheptadecanoyl-CoA + Glycerol 3-phosphate -> 1-anteisoheptadecanoyl-sn-glycerol 3-phosphate (14-methyl-hexadecanoyl, anteiso-C17) + Coenzyme A  (cytosol)
   Genes: Shewanella_sp._A9_bc55__testmultiplegenomes.RAST.CDS.3335

67. isotetradecanoyl-glycerol-3-phosphate O-acyltransferase
   Glycerol 3-phosphate + proton + fa1coa,Iso-C14:0 CoA Isotetradecanoyl-CoA -> 1-isotetradecanoyl-sn-glycerol 3-phosphate (12-methyl-tridecanoyl, iso-C14) + Coenzyme A  (cytosol)
   Genes: Shewanella_sp._A9_bc55__testmultiplegenomes.RAST.CDS.3335

68. isopentadecanoyl-glycerol-3-phosphate O-acyltransferase
   Glycerol 3-phosphate + proton + fa3coa,Iso-C15:0 CoA Isopentadecanoyl-CoA -> 1-isopentadecanoyl-sn-glycerol 3-phosphate (13-methyl-tetradecanoyl, iso-C15) + Coenzyme A  (cytosol)
   Genes: Shewanella_sp._A9_bc55__testmultiplegenomes.RAST.CDS.3335

69. isohexadecanoyl-glycerol-3-phosphate O-acyltransferase
   Glycerol 3-phosphate + proton + fa6coa,Iso-C16:0 CoA Isohexadecanoyl-CoA -> 1-isohexadecanoyl-sn-glycerol 3-phosphate (14-methyl-pentadecanoyl, iso-C16) + Coenzyme A  (cytosol)
   Genes: Shewanella_sp._A9_bc55__testmultiplegenomes.RAST.CDS.3335

70. isoheptadecanoyl-glycerol-3-phosphate O-acyltransferase
   Glycerol 3-phosphate + fa11coa, Iso-C17:0 CoA Isoheptadecanoyl-CoA -> 1-isoheptadecanoyl-sn-glycerol 3-phosphate (15-methyl-hexadecanoyl, iso-C17) + Coenzyme A  (cytosol)
   Genes: Shewanella_sp._A9_bc55__testmultiplegenomes.RAST.CDS.3335

71. Glycerol-3-Phosphate Dehydrogenase (NAD), EC 1.1.1.8, 1.1.1.94
   Glycerol 3-phosphate + Nicotinamide adenine dinucleotide <-> Dihydroxyacetone phosphate + proton + Nicotinamide adenine dinucleotide - reduced  (cytosol)
   Genes: Shewanella_sp._A9_bc55__testmultiplegenomes.RAST.CDS.2956

72. Alkaline Phosphatase, EC 3.1.3, 3.1.3.1, 3.1.3.2
   Dihydroxyacetone phosphate + Water -> glycerone + hydrogenphosphate  (cytosol)
   Genes: Shewanella_sp._A9_bc55__testmultiplegenomes.RAST.CDS.393 or Shewanella_sp._A9_bc55__testmultiplegenomes.RAST.CDS.4301 or Shewanella_sp._A9_bc55__testmultiplegenomes.RAST.CDS.394 or Shewanella_sp._A9_bc55__testmultiplegenomes.RAST.CDS.2262 or Shewanella_sp._A9_bc55__testmultiplegenomes.RAST.CDS.3610 or Shewanella_sp._A9_bc55__testmultiplegenomes.RAST.CDS.2263 or Shewanella_sp._A9_bc55__testmultiplegenomes.RAST.CDS.4300

73. glycerol-3-phosphate dehydrogenase (NADP), EC 1.1.1.94
   Glycerol 3-phosphate + Nicotinamide adenine dinucleotide phosphate -> Dihydroxyacetone phosphate + proton + Nicotinamide adenine dinucleotide phosphate - reduced  (cytosol)
   Genes: Shewanella_sp._A9_bc55__testmultiplegenomes.RAST.CDS.2956

74. glycerol-3-phosphate dehydrogenase (ubiquinone-8)
   Glycerol 3-phosphate + Ubiquinone-8 -> Dihydroxyacetone phosphate + Ubiquinol-8  (cytosol)
   Genes: Shewanella_sp._A9_bc55__testmultiplegenomes.RAST.CDS.2416

75. glycerol-3-phosphate dehydrogenase (menaquinone-8)
   Glycerol 3-phosphate + Menaquinone 8 -> Dihydroxyacetone phosphate + Menaquinol 8  (cytosol)
   Genes: Shewanella_sp._A9_bc55__testmultiplegenomes.RAST.CDS.2416

76. glycerol-3-phosphate dehydrogenase (demethylmenaquinone-8), EC 1.1.99.5
   2-Demethylmenaquinone 8 + Glycerol 3-phosphate -> 2-Demethylmenaquinol 8 + Dihydroxyacetone phosphate  (cytosol)
   Genes: Shewanella_sp._A9_bc55__testmultiplegenomes.RAST.CDS.2416

77. glycerol 3 phosphate dehydrogenase FAD irreversible
   Flavin adenine dinucleotide oxidized + Glycerol 3-phosphate -> Dihydroxyacetone phosphate + Flavin adenine dinucleotide reduced  (cytosol)
   Genes: Shewanella_sp._A9_bc55__testmultiplegenomes.RAST.CDS.2416

78. anteisopentadecanoyl-CDPdiacylglycerolsn-glycerol-3-phosphate 3-phosphatidyltransferase
   CDP-1,2-dianteisopentadecanoylglycerol (12-methyl-tetradecanoyl, anteiso-C15) + Glycerol 3-phosphate -> CMP + proton + Phosphatidylglycerophosphate (12-methyl-tetradecanoyl, anteiso-C15)  (cytosol)
   Genes: Shewanella_sp._A9_bc55__testmultiplegenomes.RAST.CDS.439

79. anteisopentadecanoyl-Phosphatidylglycerophosphate phosphohydrolase
   Water + Phosphatidylglycerophosphate (12-methyl-tetradecanoyl, anteiso-C15) -> Phosphatidylglycerol (12-methyl-tetradecanoyl, anteiso-C15) + hydrogenphosphate  (cytosol)
   Genes: Shewanella_sp._A9_bc55__testmultiplegenomes.RAST.CDS.4343 or Shewanella_sp._A9_bc55__testmultiplegenomes.RAST.CDS.2506

80. anteisoheptadecanoyl-CDPdiacylglycerolsn-glycerol-3-phosphate 3-phosphatidyltransferase
   CDP-1,2-dianteisoheptadecanoylglycerol (14-methyl-hexadecanoyl, anteiso-C17) + Glycerol 3-phosphate -> CMP + proton + Phosphatidylglycerophosphate (14-methyl-hexadecanoyl, anteiso-C17)  (cytosol)
   Genes: Shewanella_sp._A9_bc55__testmultiplegenomes.RAST.CDS.439

Subsystem: Glycerophospholipid metabolism